One subsystem of 160491.19 (emmamglass/PATHGENN), a genome-scale metabolic model of Streptococcus pyogenes str. Manfredo: 5 reactions and 3 genes.
The model file names no subsystems; reactions are grouped by the subsystem or pathway that their identifiers have in BiGG, VMH, KEGG or MetaCyc, so a group may be only a fragment of its pathway.
The model names genes by KEGG entries, such as sequ:Q426_07040. These are probably homologs, not this organism's own genes.

- (4S,7R)-4-Isopropenyl-7-methyl-2-oxo-oxepanone + H2O => (3S)-6-Hydroxy-3-isopropenyl-heptanoate + H+ in the cytosol. 4-isopropenyl-7-methyloxepan-2-one lactonohydrolase (EC 3.1.1.83), encoded by sequ:Q426_07040 or spz:M5005_Spy1069.
- (+)-Limonene + NADPH + O2 + H+ => Limonene oxide + H2O + NADP in the cytosol. limonene,NADPH:oxygen oxidoreductase (EC 1.14.13.107), encoded by amyb:BKN51_26440.
- Limonene + NADH + O2 + H+ => (4S)-Limonene-1,2-epoxide + H2O + NAD in the cytosol. (S)-limonene,NADH:oxygen oxidoreductase (EC 1.14.13.107), encoded by amyb:BKN51_26440.
- NADH + O2 + H+ + (+)-Limonene => H2O + NAD + Limonene oxide in the cytosol. Limonene 1,2-Monooxygenase (EC 1.14.13.107), encoded by amyb:BKN51_26440.
- NADPH + O2 + H+ + Limonene => H2O + NADP + (4S)-Limonene-1,2-epoxide in the cytosol. (S)-limonene,NADPH:oxygen oxidoreductase (EC 1.14.13.107), encoded by amyb:BKN51_26440.

Genes: sequ:Q426_07040, spz:M5005_Spy1069, amyb:BKN51_26440

Subsystem: Limonene and pinene degradation